# De Novo Triacylglycerol Biosynthesis TG(22:0/a-25:0/i-17:0) (SMP0036472, PW037374)

Organism: Homo sapiens
Category: Metabolic

## Description
A triglyceride (TG, triacylglycerol, TAG, or triacylglyceride) is an ester derived from glycerol and three fatty acids. Triglycerides are the main constituents of body fat in humans and other animals, as well as vegetable fat. They are also present in the blood to enable the bidirectional transference of adipose fat and blood glucose from the liver, and are a major component of human skin oils. (Wikipedia) De novo biosynthesis of triglycerides is also known as the phosphatidic acid pathway, and it is mainly associated with the liver and adipose tissue. All membrane-localized enzymes are coloured dark green in the image. First, dihydroxyacetone phosphate (or glycerone phosphate) from glycolysis is used by the cytosolic enzyme glycerol-3-phosphate dehydrogenase [NAD(+)] to synthesize sn-glycerol 3-phosphate. Second, the mitochondrial outer membrane enzyme glycerol-3-phosphate acyltransferase esterifies an acyl-group to the sn-1 position of sn-glycerol 3-phosphate to form 1-acyl-sn-glycerol 3-phosphate (lysophosphatidic acid or LPA). The next three steps are localized to the endoplasmic reticulum membrane. The enzyme 1-acyl-sn-glycerol-3-phosphate acyltransferase converts LPA into phosphatidic acid (1,2-diacyl-sn-glycerol 3-phosphate) by esterifying an acyl-group to the sn-2 position of the glycerol backbone. Next, magnesium-dependent phosphatidate phosphatase catalyzes the conversion of phosphatidic acid into diacylglycerol. Last, the enzyme diacylglycerol O-acyltransferase synthesizes triacylglycerol from diacylglycerol and a fatty acyl-CoA.

## Proteins
Glycerol-3-phosphate acyltransferase 1, mitochondrial (GPAM, Q9HCL2); Glycerol-3-phosphate dehydrogenase [NAD(+)], cytoplasmic (GPD1, P21695); 1-acyl-sn-glycerol-3-phosphate acyltransferase alpha (AGPAT1, Q99943); Diacylglycerol O-acyltransferase 1 (DGAT1, O75907); Phosphatidate phosphatase LPIN1 (LPIN1, Q14693)

## Metabolites
Anteisopentacosanoyl-CoA; Coenzyme A; DG(22:0/a-25:0/0:0); Dihydroxyacetone phosphate; Docosanoyl-CoA; Glycerol 3-phosphate; Hydrogen Ion; Isoheptadecanoyl-CoA; LPA(22:0/0:0); NAD; NADH; PA(22:0/a-25:0); Phosphate; TG(22:0/a-25:0/i-17:0); Water

## Steps
1. NADH + Dihydroxyacetone phosphate + Hydrogen Ion => NAD + Glycerol 3-phosphate; enzyme: Glycerol-3-phosphate dehydrogenase [NAD(+)], cytoplasmic (GPD1)
2. Docosanoyl-CoA + Glycerol 3-phosphate => Coenzyme A + LPA(22:0/0:0); enzyme: Glycerol-3-phosphate acyltransferase 1, mitochondrial (GPAM)
3. Anteisopentacosanoyl-CoA + LPA(22:0/0:0) => Coenzyme A + PA(22:0/a-25:0); enzyme: 1-acyl-sn-glycerol-3-phosphate acyltransferase alpha (AGPAT1)
4. Water + PA(22:0/a-25:0) => DG(22:0/a-25:0/0:0) + Phosphate; enzyme: Phosphatidate phosphatase LPIN1 (LPIN1)
5. DG(22:0/a-25:0/0:0) + Isoheptadecanoyl-CoA => Coenzyme A + TG(22:0/a-25:0/i-17:0); enzyme: Diacylglycerol O-acyltransferase 1 (DGAT1)

## Linked pathways
Glycolysis via Dihydroxyacetone phosphate

## References
PMID 18238778, PMID 21873652, PMID 16214399, PMID 8944226, PMID 24549054, PMID 7772607, PMID 14702039, PMID 17974005